Organism: Fibrobacter succinogenes
Category: Metabolite Pathway / Metabolic
Propagated by homology from SMP0653510

Description:
The metabolism of 1-Acyl-sn-glycero-3-phosphoethanolamine compounds represents a tightly coordinated sequence of biosynthetic and degradative processes that connect lipid metabolism with central carbon pathways such as glycolysis. The pathway typically begins with the formation of glycerol 3-phosphate, generated through the NADPH-dependent reduction of dihydroxyacetone phosphate (DHAP) by glycerol-3-phosphate dehydrogenase, linking the lipid pathway to glycolytic intermediates. This glycerol 3-phosphate then serves as a foundational scaffold for phospholipid biosynthesis. In the first acylation step, glycerol-3-phosphate acyltransferase transfers an acyl group from a corresponding acyl-CoA (such as lauroyl-, myristoyl-, or palmitoyl-CoA) to the sn-1 position, producing a lysophosphatidic acid (LysoPA) species. A second acyl chain, typically unsaturated, is added at the sn-2 position by 1-acylglycerol-3-phosphate O-acyltransferase, forming a fully acylated phosphatidic acid (PA). This PA is then activated by CDP-diglyceride synthetase using cytidine triphosphate (CTP) to yield CDP-diacylglycerol (CDP-DG), a key intermediate in the biosynthesis of phospholipids. Through the action of phosphatidylserine synthase, L-serine is incorporated to form phosphatidylserine (PS), which is subsequently decarboxylated by phosphatidylserine decarboxylase to produce phosphatidylethanolamine (PE). This PE can then undergo N-acylation of its ethanolamine headgroup, catalyzed by phospholipase A1, which transfers an additional acyl group (often saturated) from an acyl-CoA to form 1-Acyl-sn-glycero-3-phosphoethanolamine (N-acyl-PE). At this point, the N-acyl-PE molecule may function as a membrane-associated signaling or structural lipid. However, it can also be routed back into central metabolism. Glycerophosphoryl diester phosphodiesterase hydrolyzes the compound to yield 1-acyl-sn-glycerol 3-phosphate, ethanolamine, and a proton. The liberated ethanolamine is further catabolized by ethanolamine ammonia-lyase, which converts it into acetaldehyde and ammonia. Acetaldehyde is then oxidized by acetaldehyde dehydrogenase in the presence of NAD⁺ and Coenzyme A to form acetyl-CoA, a core metabolic intermediate that feeds directly into the TCA cycle or glycolysis via the acetyl-CoA.

Pathway: 1-Acyl-sn-glycero-3-phosphoglycerol (N-C18:1) metabolism (SMP0682058)